Organism: Saccharomyces cerevisiae S288C
Source: YMDB

## Proteins
Probable 1-acyl-sn-glycerol-3-phosphate acyltransferase (SLC1, YDL052C, P33333); Glycerol-3-phosphate O-acyltransferase 1 (GPT1, YBL011W, P32784); Glycerol-3-phosphate O-acyltransferase 2 (GPT2, YKR067W, P36148); Lysophospholipid acyltransferase (ALE1, YOR175C, Q08548); CDP-diacylglycerol--glycerol-3-phosphate 3-phosphatidyltransferase (PGS1, YCL004W, P25578); Phosphatidate cytidylyltransferase (CDS1, YBR029C, P38221); Cardiolipin synthase (CRD1, YDL142C, Q07560); Lipase 5 (TGL5, YOR081C, Q12043); Lipase 4 (TGL4, YKR089C, P36165); Phosphatidylglycerophosphatase GEP4, mitochondrial (GEP4, YHR100C, P38812); Taz1p (N1NWI7); Cld1p (N1P9W4); Mitochondrial distribution and morphology protein 35 (MDM35, YKL053C-A, O60200); Mitochondrial distribution and morphology protein 10 (MDM10, YAL010C, P18409); Maintenance of mitochondrial morphology protein 1 (MMM1, YLL006W, P41800); Mitochondrial distribution and morphology protein 34 (MDM34, YGL219C, P53083); Phosphatidate cytidylyltransferase, mitochondrial (TAM41, YGR046W, P53230); Protein UPS1, mitochondrial (UPS1, YLR193C, Q05776); Lysophosphatidic acid:oleoyl-CoA acyltransferase 1 (LOA1, YPR139C, Q06508); Mitochondrial distribution and morphology protein 12 (MDM12, YOL009C, Q92328)

## Metabolites
Coenzyme A; Glycerol 3-phosphate; Pyrophosphate; LPA(16:0/0:0); Cytidine triphosphate; Palmityl-CoA; Dihydroxyacetone phosphate; Cytidine monophosphate; NADPH; NADP; hexadec-2-enoyl-CoA; palmitoyl-CoA; hydron; water; phosphate; PA(16:0/16:1(9Z)); CL(12:0/12:0/18:1(11Z)/22:1(9Z)); 1-MLCL(0:0/16:0/16:0/16:0); 2-MLCL(16:0/16:0/16:0/0:0); CDP-DG(12:0/12:0); CDP-DG(18:1(11Z)/22:1(9Z)); PA(12:0/12:0); PG(12:0/12:0); Glycerone phosphate; PGP(12:0/12:0)

## Reactions of these enzymes among the pathway's metabolites
1. PA(12:0/12:0) + Hydrogen Ion + Cytidine triphosphate => Pyrophosphate + CDP-DG(12:0/12:0); enzyme: Phosphatidate cytidylyltransferase (CDS1), Phosphatidate cytidylyltransferase, mitochondrial (TAM41)
2. CDP-DG(12:0/12:0) + Glycerol 3-phosphate => PGP(12:0/12:0) + Hydrogen Ion + Cytidine monophosphate; enzyme: CDP-diacylglycerol--glycerol-3-phosphate 3-phosphatidyltransferase (PGS1)
3. PGP(12:0/12:0) + Water => Phosphate + PG(12:0/12:0); enzyme: Phosphatidylglycerophosphatase GEP4, mitochondrial (GEP4)
4. PG(12:0/12:0) + CDP-DG(18:1(11Z)/22:1(9Z)) => Cytidine monophosphate + Hydrogen Ion + CL(12:0/12:0/18:1(11Z)/22:1(9Z)); enzyme: Cardiolipin synthase (CRD1)
5. CL(12:0/12:0/18:1(11Z)/22:1(9Z)) => 1-MLCL(0:0/16:0/16:0/16:0); enzyme: Cld1p (N1P9W4)
6. 2-MLCL(16:0/16:0/16:0/0:0) => CL(12:0/12:0/18:1(11Z)/22:1(9Z)); enzyme: Taz1p (N1NWI7)

Pathway: Cardiolipin Biosynthesis CL(12:0/12:0/18:1(11Z)/22:1(9Z)) (PW006025)